v4.1.2 (Halion1/dFBA-Y.lipo): Pyruvate metabolism
Organism: Yarrowia lipolytica
50 reactions and 47 genes.

1. (S)-lactate:ferricytochrome-c 2-oxidoreductase, EC 1.1.2.3
   (S)-lactate [cytoplasm] + 2 ferricytochrome c [mitochondrion] -> 2 ferrocytochrome c [mitochondrion] + pyruvate [cytoplasm]
   Genes: YALI0E21307g and YALI0D09273g
   Note: Reaction included due to orthology and bidirectional BLAST with S. cerevisiae gene, added by getModelFromHomology, manual curated grRules

2. pyruvate carboxylase, EC 6.4.1.1
   ATP + bicarbonate + pyruvate -> ADP + H+ + oxaloacetate + phosphate  (cytoplasm)
   Genes: YALI0C24101g or YALI0E07271g
   Note: Reaction included due to bidirectional BLAST with S. cerevisiae gene, added by getModelFromHomology

3. malate dehydrogenase, cytoplasmic, EC 1.1.1.37
   (S)-malate + NAD <-> H+ + NADH + oxaloacetate  (cytoplasm)
   Genes: YALI0E14190g
   Evidence: PMID 11914276
   Note: Reaction included due to bidirectional BLAST with S. cerevisiae gene, added by getModelFromHomology

4. phosphoenolpyruvate carboxykinase, EC 4.1.1.49
   ATP + oxaloacetate -> ADP + carbon dioxide + phosphoenolpyruvate  (cytoplasm)
   Genes: YALI0C16995g
   Note: Reaction included due to orthology and bidirectional BLAST with S. cerevisiae gene, added by getModelFromHomology

5. pyruvate kinase, EC 2.7.1.40
   ADP + H+ + phosphoenolpyruvate -> ATP + pyruvate  (cytoplasm)
   Genes: YALI0F09185g
   Evidence: PMID 6185493
   Note: Reaction included due to orthology and bidirectional BLAST with S. cerevisiae gene, added by getModelFromHomology

6. acetyl-CoA synthetase nuclear, EC 6.2.1.1
   ATP + coenzyme A + acetate -> acetyl-CoA + AMP + diphosphate  (nucleus)
   Genes: YALI0F05962g
   Evidence: PMID 16857587
   Note: Reaction included due to bidirectional BLAST with S. cerevisiae gene, added by getModelFromHomology

7. homocitrate synthase, EC 2.3.3.14
   2-oxoglutarate + acetyl-CoA + H2O -> coenzyme A + H+ + homocitrate  (nucleus)
   Genes: YALI0F31075g
   Note: Reaction included due to orthology and bidirectional BLAST with S. cerevisiae gene, added by getModelFromHomology

8. aldehyde dehydrogenase (acetylaldehyde, NAD), EC 1.2.1.5
   acetaldehyde + H2O + NAD -> acetate + 2 H+ + NADH  (mitochondrion)
   Genes: YALI0C03025g or YALI0D07942g or YALI0E00264g or YALI0F04444g
   Evidence: PMID 15256563
   Note: Reaction included due to orthology with S. cerevisiae gene, added by getModelFromHomology

9. acetyl-CoA synthetase, EC 6.2.1.1
   acetate + ATP + coenzyme A -> acetyl-CoA + AMP + diphosphate  (mitochondrion)
   Genes: YALI0F05962g
   Note: Reaction included due to bidirectional BLAST with S. cerevisiae gene, added by getModelFromHomology

10. 2-isopropylmalate synthase, EC 2.3.3.13
   3-methyl-2-oxobutanoate + acetyl-CoA + H2O -> coenzyme A + H+ + 2-isopropylmalate  (mitochondrion)
   Genes: YALI0B07447g
   Evidence: PMID 6090272
   Note: Reaction included due to bidirectional BLAST with S. cerevisiae gene, added by getModelFromHomology

11. acetyl-CoA C-acetyltransferase, EC 2.3.1.9
   2 acetyl-CoA -> acetoacetyl-CoA + coenzyme A  (mitochondrion)
   Genes: YALI0B08536g or YALI0E11099g

12. acetyl-Coa carboxylase, EC 6.3.4.14, 6.4.1.2
   acetyl-CoA + ATP + bicarbonate -> ADP + H+ + phosphate + malonyl-CoA  (mitochondrion)
   Genes: YALI0C11407g
   Evidence: PMID 14761959
   Note: Reaction included due to bidirectional BLAST with S. cerevisiae gene, added by getModelFromHomology

13. acetyl-CoA hydrolase, EC 3.1.2.1
   acetyl-CoA + H2O -> acetate + coenzyme A + H+  (mitochondrion)
   Genes: YALI0E30965g
   Note: Reaction included due to orthology and bidirectional BLAST with S. cerevisiae gene, added by getModelFromHomology

14. succinyl-CoA:acetate CoA transferase, EC 3.1.2.1
   acetate + succinyl-CoA <-> acetyl-CoA + succinate  (mitochondrion)
   Genes: YALI0E30965g
   Evidence: PMID 19298859
   Note: Reaction included due to orthology and bidirectional BLAST with S. cerevisiae gene, added by getModelFromHomology

15. homocitrate synthase, EC 2.3.3.14
   2-oxoglutarate + acetyl-CoA + H2O -> coenzyme A + H+ + homocitrate  (mitochondrion)
   Genes: YALI0F31075g
   Note: Reaction included due to orthology and bidirectional BLAST with S. cerevisiae gene, added by getModelFromHomology

16. aldehyde dehydrogenase (acetylaldehyde, NADP), EC 1.2.1.5
   acetaldehyde + H2O + NADP(+) -> acetate + 2 H+ + NADPH  (mitochondrion)
   Genes: YALI0C03025g or YALI0D07942g or YALI0E00264g or YALI0F04444g
   Evidence: PMID 15256563
   Note: Reaction included due to orthology with S. cerevisiae gene, added by getModelFromHomology

17. aldehyde dehydrogenase (indole-3-acetaldehyde, NAD), EC 1.2.1.5
   H2O + indol-3-ylacetaldehyde + NAD -> 2 H+ + indole-3-acetate + NADH  (mitochondrion)
   Genes: YALI0C03025g or YALI0D07942g or YALI0E00264g or YALI0F04444g
   Note: Reaction included due to orthology with S. cerevisiae gene, added by getModelFromHomology

18. aldehyde dehydrogenase (indole-3-acetaldehyde, NADP), EC 1.2.1.5
   H2O + indol-3-ylacetaldehyde + NADP(+) -> 2 H+ + indole-3-acetate + NADPH  (mitochondrion)
   Genes: YALI0C03025g or YALI0D07942g or YALI0E00264g or YALI0F04444g
   Evidence: PMID 9675847
   Note: Reaction included due to orthology with S. cerevisiae gene, added by getModelFromHomology

19. Aminobutyraldehyde dehydrogenase, EC 1.2.1.5
   4-aminobutanal + H2O + NAD -> gamma-aminobutyrate + 2 H+ + NADH  (mitochondrion)
   Genes: YALI0C03025g or YALI0D07942g or YALI0E00264g or YALI0F04444g

20. fumarase, EC 4.2.1.2
   fumarate + H2O <-> (S)-malate  (mitochondrion)
   Genes: YALI0C06776g
   Evidence: PMID 9627400
   Note: Reaction included due to orthology and bidirectional BLAST with S. cerevisiae gene, added by getModelFromHomology

21. malate dehydrogenase, EC 1.1.1.37
   (S)-malate + NAD <-> H+ + NADH + oxaloacetate  (mitochondrion)
   Genes: YALI0D16753g or YALI0E14190g
   Evidence: PMID 9175438

22. malic enzyme (NAD), EC 1.1.1.38
   (S)-malate + NAD -> carbon dioxide + NADH + pyruvate  (mitochondrion)
   Genes: YALI0E18634g
   Evidence: PMID 9603875, 15491864, 22851014
   Note: Reaction included due to orthology and bidirectional BLAST with S. cerevisiae gene, added by getModelFromHomology

23. pyruvate dehydrogenase, EC 1.2.4.1, 1.8.1.4, 2.3.1.12
   coenzyme A + NAD + pyruvate -> acetyl-CoA + carbon dioxide + NADH  (mitochondrion)
   Genes: YALI0E27005g and YALI0F20702g and YALI0D20768g and YALI0B09845g and YALI0D23683g
   Evidence: PMID 8433986
   Note: Reaction included due to orthology and bidirectional BLAST with S. cerevisiae gene, added by getModelFromHomology, manual curated grRules

24. malic enzyme (NADP), EC 1.1.1.38
   (S)-malate + NADP(+) -> carbon dioxide + NADPH + pyruvate  (mitochondrion)
   Genes: YALI0E18634g
   Evidence: PMID 9603875, 15491864, 22851014
   Note: Reaction included due to orthology and bidirectional BLAST with S. cerevisiae gene, added by getModelFromHomology

25. fumarase, cytoplasmic, EC 4.2.1.2
   fumarate + H2O <-> (S)-malate  (cytoplasm)
   Genes: YALI0C06776g
   Evidence: PMID 11585823, 20231875
   Note: Reaction included due to orthology and bidirectional BLAST with S. cerevisiae gene, added by getModelFromHomology

26. glycine cleavage system, EC 1.4.4.2, 1.8.1.4, 2.1.2.10
   L-glycine + NAD + THF -> 5,10-methylenetetrahydrofolate + ammonium + carbon dioxide + NADH  (mitochondrion)
   Genes: YALI0E00242g and YALI0F02849g and YALI0D20768g and YALI0A09856g
   Note: Reaction included due to orthology and bidirectional BLAST with S. cerevisiae gene, added by getModelFromHomology, manual curated grRules

27. hydroxyacylglutathione hydrolase, EC 3.1.2.6
   (R)-S-lactoylglutathione + H2O -> (R)-lactate + glutathione + H+  (mitochondrion)
   Genes: YALI0D06974g
   Note: Reaction included due to orthology and bidirectional BLAST with S. cerevisiae gene, added by getModelFromHomology

28. (R)-lactate:ferricytochrome-c 2-oxidoreductase, EC 1.1.2.4, 1.1.99.-
   (R)-lactate + 2 ferricytochrome c -> 2 ferrocytochrome c + pyruvate  (mitochondrion)
   Genes: (YALI0C06446g and YALI0D09273g) or (YALI0E03212g and YALI0D09273g)
   Note: Reaction included due to orthology and bidirectional BLAST with S. cerevisiae gene, added by getModelFromHomology, manual curated grRules

29. L-lactaldehyde:NADP+ 1-oxidoreductase, EC 1.1.1.-, 1.1.1.21, 1.1.1.265, 1.1.1.283
   H+ + methylglyoxal + NADPH -> (S)-lactaldehyde + NADP(+)  (cytoplasm)
   Genes: YALI0B08052g or YALI0C20251g or YALI0D07062g or YALI0D07634g or YALI0D08778g or YALI0D11616g or YALI0D12386g or YALI0F09097g or YALI0F24937g
   Evidence: PMID 12722185

30. aldehyde dehydrogenase (acetaldehyde, NADP), EC 1.2.1.4
   acetaldehyde + H2O + NADP(+) -> acetate + 2 H+ + NADPH  (cytoplasm)
   Genes: YALI0C03025g or YALI0D07942g or YALI0E00264g or YALI0F04444g
   Evidence: PMID 15256563
   Note: Reaction included due to orthology with S. cerevisiae gene, added by getModelFromHomology

31. acetyl-CoA synthetase, EC 6.2.1.1
   acetate + ATP + coenzyme A -> acetyl-CoA + AMP + diphosphate  (cytoplasm)
   Genes: YALI0F05962g
   Evidence: PMID 8910545
   Note: Reaction included due to bidirectional BLAST with S. cerevisiae gene, added by getModelFromHomology

32. 2-isopropylmalate synthase, EC 2.3.3.13
   3-methyl-2-oxobutanoate + acetyl-CoA + H2O -> 2-isopropylmalate + coenzyme A + H+  (cytoplasm)
   Genes: YALI0B07447g
   Evidence: PMID 6090272
   Note: Reaction included due to bidirectional BLAST with S. cerevisiae gene, added by getModelFromHomology

33. acetyl-CoA C-acetyltransferase, EC 2.3.1.9
   2 acetyl-CoA -> acetoacetyl-CoA + coenzyme A  (cytoplasm)
   Genes: YALI0B08536g or YALI0E11099g

34. acetyl-CoA carboxylase, reaction, EC 6.3.4.14
   acetyl-CoA + ATP + bicarbonate -> ADP + H+ + malonyl-CoA + phosphate  (cytoplasm)
   Genes: YALI0E30591g and YALI0C11407g
   Note: Reaction included due to orthology and bidirectional BLAST with S. cerevisiae gene, added by getModelFromHomology

35. malate synthase, EC 2.3.3.9
   acetyl-CoA + glyoxylate + H2O -> (S)-malate + coenzyme A + H+  (cytoplasm)
   Genes: YALI0D19140g or YALI0E15708g

36. aldehyde dehydrogenase (indole-3-acetaldehyde, NADP), EC 1.2.1.4
   H2O + indol-3-ylacetaldehyde + NADP(+) -> 2 H+ + indole-3-acetate + NADPH  (cytoplasm)
   Genes: YALI0C03025g or YALI0D07942g or YALI0E00264g or YALI0F04444g
   Note: Reaction included due to orthology with S. cerevisiae gene, added by getModelFromHomology

37. malate synthase, EC 2.3.3.9
   acetyl-CoA + glyoxylate + H2O -> (S)-malate + coenzyme A + H+  (peroxisome)
   Genes: YALI0D19140g or YALI0E15708g
   Evidence: PMID 11846793

38. malate dehydrogenase, peroxisomal, EC 1.1.1.37
   (S)-malate + NAD <-> H+ + NADH + oxaloacetate  (peroxisome)
   Genes: YALI0D16753g or YALI0E14190g
   Evidence: PMID 9175438
   Note: Reaction included due to bidirectional BLAST with S. cerevisiae gene, added by getModelFromHomology

39. tetrahydrofolate aminomethyltransferase, EC 1.4.4.2, 1.8.1.4, 2.1.2.10
   5,10-methenyl-THF + H2O -> 5-formyltetrahydrofolic acid + H+  (mitochondrion)
   Genes: YALI0E00242g and YALI0F02849g and YALI0D20768g and YALI0A09856g
   Note: Reaction included due to orthology and bidirectional BLAST with S. cerevisiae gene, added by getModelFromHomology, manual curated grRules

40. (R)-lactate:ferricytochrome-c 2-oxidoreductase, EC 1.1.2.4, 1.1.99.-
   (R)-lactate [cytoplasm] + 2 ferricytochrome c [mitochondrion] -> 2 ferrocytochrome c [mitochondrion] + pyruvate [cytoplasm]
   Genes: (YALI0C06446g and YALI0D09273g) or (YALI0E03212g and YALI0D09273g)
   Note: Reaction included due to orthology and bidirectional BLAST with S. cerevisiae gene, added by getModelFromHomology, manual curated grRules

41. glycine-cleavage complex (lipoamide), EC 1.4.4.2, 1.8.1.4, 2.1.2.10
   H+ + L-glycine + lipoamide -> carbon dioxide + S(8)-aminomethyldihydrolipoamide  (mitochondrion)
   Genes: YALI0E00242g and YALI0F02849g and YALI0D20768g and YALI0A09856g
   Note: Reaction included due to orthology and bidirectional BLAST with S. cerevisiae gene, added by getModelFromHomology, manual curated grRules

42. glycine-cleavage system (lipoamide), EC 1.4.4.2, 1.8.1.4, 2.1.2.10
   S(8)-aminomethyldihydrolipoamide + THF -> 5,10-methylenetetrahydrofolate + ammonium + dihydrolipoamide  (mitochondrion)
   Genes: YALI0E00242g and YALI0F02849g and YALI0D20768g and YALI0A09856g
   Note: Reaction included due to orthology and bidirectional BLAST with S. cerevisiae gene, added by getModelFromHomology, manual curated grRules

43. glycine-cleavage complex (lipoamide), EC 1.2.4.2, 1.4.4.2, 1.8.1.4, 2.1.2.10, 2.3.1.61
   dihydrolipoamide + NAD -> H+ + lipoamide + NADH  (mitochondrion)
   Genes: YALI0E00242g and YALI0F02849g and YALI0D20768g and YALI0A09856g
   Note: Reaction included due to orthology and bidirectional BLAST with S. cerevisiae gene, added by getModelFromHomology, manual curated grRules

44. oxoglutarate dehydrogenase (lipoamide), EC 1.2.4.2, 1.8.1.4, 2.3.1.61
   2-oxoglutarate + H+ + lipoamide -> carbon dioxide + S(8)-succinyldihydrolipoamide  (mitochondrion)
   Genes: YALI0E16929g and YALI0D20768g and YALI0E33517g
   Evidence: PMID 10224250
   Note: Reaction included due to bidirectional BLAST with S. cerevisiae gene, added by getModelFromHomology

45. oxoglutarate dehydrogenase (dihydrolipoamide S-succinyltransferase), EC 1.2.4.2, 1.8.1.4, 2.3.1.61
   coenzyme A + S(8)-succinyldihydrolipoamide -> dihydrolipoamide + succinyl-CoA  (mitochondrion)
   Genes: YALI0E16929g and YALI0D20768g and YALI0E33517g
   Evidence: PMID 2178788
   Note: Reaction included due to bidirectional BLAST with S. cerevisiae gene, added by getModelFromHomology

46. glycine-cleavage complex (lipoylprotein), EC 1.4.4.2, 1.8.1.4, 2.1.2.10
   H+ + L-glycine + lipoylprotein -> carbon dioxide + S(8)-aminomethyldihydrolipoylprotein  (mitochondrion)
   Genes: YALI0E00242g and YALI0F02849g and YALI0D20768g and YALI0A09856g
   Note: Reaction included due to orthology and bidirectional BLAST with S. cerevisiae gene, added by getModelFromHomology, manual curated grRules

47. glycine-cleavage complex (lipoylprotein), EC 1.4.4.2, 1.8.1.4, 2.1.2.10
   S(8)-aminomethyldihydrolipoylprotein + THF -> 5,10-methylenetetrahydrofolate + ammonium + dihydrolipoylprotein  (mitochondrion)
   Genes: YALI0E00242g and YALI0F02849g and YALI0D20768g and YALI0A09856g
   Note: Reaction included due to orthology and bidirectional BLAST with S. cerevisiae gene, added by getModelFromHomology, manual curated grRules

48. glycine-cleavage complex (lipoylprotein), EC 1.4.4.2, 1.8.1.4, 2.1.2.10
   dihydrolipoylprotein + NAD -> H+ + lipoylprotein + NADH  (mitochondrion)
   Genes: YALI0E00242g and YALI0F02849g and YALI0D20768g and YALI0A09856g
   Note: Reaction included due to orthology and bidirectional BLAST with S. cerevisiae gene, added by getModelFromHomology, manual curated grRules

49. hydroxyacylglutathione hydrolase, EC 3.1.2.6
   (R)-S-lactoylglutathione + H2O -> (R)-lactate + glutathione + H+  (cytoplasm)
   Genes: YALI0D06974g
   Note: Reaction included due to orthology and bidirectional BLAST with S. cerevisiae gene, added by getModelFromHomology

50. lactoylglutathione lyase, EC 4.4.1.5
   glutathione + methylglyoxal -> (R)-S-lactoylglutathione  (cytoplasm)
   Genes: YALI0E24057g
   Note: Reaction included due to orthology and bidirectional BLAST with S. cerevisiae gene, added by getModelFromHomology